A KEGG organism pathway
Organism: Sulfitobacter sp. PM12 (Prokaryotes > Bacteria > Alphaproteobacteria > Sulfitobacter)
The steps and any description are KEGG's general ones. This genome's genes are matched to them by orthology.
Only part of this genome's gene assignments is listed here.

[Reactions]
- UDP-alpha-D-galactose <=> UDP-glucose. UDP-glucose <=> UDP-alpha-D-galactose (R00291, EC 5.1.3.2). Catalysed by UDP-glucose 4-epimerase: galE (AADW22_01405).
- D-Galactose => D-Galactono-1,4-lactone. D-Galactose + NAD+ <=> D-Galactono-1,4-lactone + NADH + H+ (R01094, EC 1.1.1.48). Catalysed by galactose dehydrogenase: AADW22_05885.
- D-Galactose => D-Galactono-1,4-lactone. D-Galactose + NADP+ <=> D-Galactono-1,4-lactone + NADPH + H+ (R01097, EC 1.1.1.120, 1.1.1.48). Catalysed by galactose dehydrogenase: AADW22_05885.
- D-Glucose 1-phosphate <=> UDP-glucose. UTP + D-Glucose 1-phosphate <=> Diphosphate + UDP-glucose (R00289, EC 2.7.7.9). Catalysed by UTP--glucose-1-phosphate uridylyltransferase: galU (AADW22_01410).
- D-Glucose 1-phosphate <=> alpha-D-Glucose 6-phosphate (R00959, EC 5.4.2.2). Catalysed by phosphomannomutase / phosphoglucomutase: AADW22_14665.

This pathway is Galactose metabolism - Sulfitobacter sp. PM12.
KEGG pathway sulp00052
Class: Metabolism > Carbohydrate metabolism

[Modules complete in this genome]
- Galactonate degradation, De Ley-Doudoroff pathway, galactonate => glycerate-3P (M00552)
